One subsystem of EMBL GEMs Thiobacimonas profunda JLT2016, a genome-scale metabolic model of Thiobacimonas profunda JLT2016: 3 reactions and 5 genes.
The model file names no subsystems; reactions are grouped by the subsystem or pathway that their identifiers have in BiGG, VMH, KEGG or MetaCyc, so a group may be only a fragment of its pathway.

reaction | equation | compartment | EC | gene rule | PMID
D Fructose 1 phosphate D glyceraldehyde 3 phosphate lyase | D-Fructose 1-phosphate <-> Dihydroxyacetone phosphate + D-Glyceraldehyde | cytosol | 4.1.2.13 | WP_076623650.1 or WP_076623738.1 | -
Mannose 1 phosphate guanylyltransferase | GTP + H+ + D-Mannose 1-phosphate -> GDP-D-mannose + Diphosphate | cytosol | 2.7.7.13 | WP_076622988.1 | -
D sorbitol dehydrogenase  D fructose producing | NAD+ + D-Sorbitol -> D-Fructose + H+ + NADH | cytosol | 1.1.1.15 | WP_076625547.1 or WP_076625569.1 | -

Subsystem: Fructose and mannose metabolism